AGORA2 Streptococcus pneumoniae SPN034156: Terpenoid backbone biosynthesis
Organism: Streptococcus pneumoniae SPN034156
9 reactions and 1 gene.

- Glyceraldehyde 3-phosphate + proton + Pyruvate -> Carbon dioxide + 1-deoxy-D-xylulose 5-phosphate in the cytosol. 1-deoxy-D-xylulose 5-phosphate synthase (EC 4.1.3.37), no gene assigned.
- 1-deoxy-D-xylulose 5-phosphate + proton + Nicotinamide adenine dinucleotide phosphate - reduced -> 2-C-methyl-D-erythritol 4-phosphate + Nicotinamide adenine dinucleotide phosphate in the cytosol. 1-deoxy-D-xylulose reductoisomerase (EC 1.1.1.267), no gene assigned.
- 2-C-methyl-D-erythritol 4-phosphate + CTP + proton -> 4-(cytidine 5-diphospho)-2-C-methyl-D-erythritol + Diphosphate in the cytosol. 2-C-methyl-D-erythritol 4-phosphate cytidylyltransferase (EC 2.7.7.60), encoded by SPN034156_RS01185.
- 4-(cytidine 5-diphospho)-2-C-methyl-D-erythritol + ATP -> 2-phospho-4-(cytidine 5-diphospho)-2-C-methyl-D-erythritol + ADP + proton in the cytosol. 4-(cytidine 5-diphospho)-2-C-methyl-D-erythritol kinase (EC 2.7.1.148), no gene assigned.
- 2-phospho-4-(cytidine 5-diphospho)-2-C-methyl-D-erythritol -> 2-C-methyl-D-erythritol 2,4-cyclodiphosphate + CMP in the cytosol. 2-C-methyl-D-erythritol 2,4-cyclodiphosphate synthase (EC 4.6.1.12), no gene assigned.
- 2-C-methyl-D-erythritol 2,4-cyclodiphosphate + Nicotinamide adenine dinucleotide - reduced -> 1-hydroxy-2-methyl-2-(E)-butenyl 4-diphosphate + Water + Nicotinamide adenine dinucleotide in the cytosol. 2C-methyl-D-erythritol 2,4 cyclodiphosphate dehydratase (EC 1.17.7.1), no gene assigned.
- 1-hydroxy-2-methyl-2-(E)-butenyl 4-diphosphate + proton + Nicotinamide adenine dinucleotide - reduced -> Dimethylallyl diphosphate + Water + Nicotinamide adenine dinucleotide in the cytosol. 1-hydroxy-2-methyl-2-(E)-butenyl 4-diphosphate reductase (dmpp) (EC 1.17.1.2), no gene assigned.
- Farnesyl diphosphate + 4 Isopentenyl diphosphate -> all-trans-Heptaprenyl diphosphate + 4 Diphosphate in the cytosol. prenyl transferase (EC 2.5.1.30), no gene assigned.
- all-trans-Heptaprenyl diphosphate + Isopentenyl diphosphate -> all-trans-Octaprenyl diphosphate + Diphosphate in the cytosol. all-trans-Heptaprenyltransferase (EC 2.5.1.90), no gene assigned.